One subsystem of Lactobacillus brevis strain TMW 1.2111 (Tjmoutinho/Lactobacillus), a genome-scale metabolic model of Levilactobacillus brevis: 4 reactions and 4 genes.
The model file names no subsystems; reactions are grouped by the subsystem or pathway that their identifiers have in BiGG, VMH, KEGG or MetaCyc, so a group may be only a fragment of its pathway.

- NADP + (S)-3-Hydroxybutyryl-CoA ⇌ NADPH + H+ + Acetoacetyl-CoA in the cytosol. (S)-3-Hydroxybutanoyl-CoA:NADP+ oxidoreductase (EC 1.1.1.157), encoded by 1580__SBML_DOTxSBML_DOT__peg_._737 or 1580__SBML_DOTxSBML_DOT__peg_._737.
- H+ + 4-Carboxymuconolactone → CO2 + 3-oxoadipate-enol-lactone in the cytosol. 4-Carboxymuconolactone carboxy-lyase (EC 4.1.1.44), encoded by 1580__SBML_DOTxSBML_DOT__peg_._2331 or 1580__SBML_DOTxSBML_DOT__peg_._2332.
- 2-Hydroxymuconate → 4-Oxalocrotonate in the cytosol. 4-oxalocrotonate tautomerase (EC 5.3.2.-, 5.3.2.6), encoded by 1580__SBML_DOTxSBML_DOT__peg_._1320.
- H2O + NAD + CO2 + Quinol → NADH + O2 + 2 H+ + 4-Hydroxybenzoate in the cytosol. 4-hydroxybenzoate,NADH:oxygen oxidoreductase (1-hydroxylating, decarboxylating) (EC 1.14.13.64), no gene assigned.

Genes: 1580__SBML_DOTxSBML_DOT__peg_._737, 1580__SBML_DOTxSBML_DOT__peg_._2331, 1580__SBML_DOTxSBML_DOT__peg_._2332, 1580__SBML_DOTxSBML_DOT__peg_._1320

Subsystem: Benzoate degradation